Alternate Carbon and Nitrogen source, Amines and Polyamines Metabolism in an organism or community that the file does not name
Subsystem of CP022561 (sDiegoMart/coralme), a genome-scale metabolic model of an organism or community that the file does not name. It holds 4 reactions and 8 genes.
The model file names no subsystems; reactions are grouped by the subsystem or pathway that their identifiers have in BiGG, VMH, KEGG or MetaCyc, so a group may be only a fragment of its pathway.

reaction | equation | compartment | EC | gene rule | PMID
Betaine-aldehyde dehydrogenase | H2O + Nicotinamide adenine dinucleotide phosphate + Betaine aldehyde => 2 H+ + Nicotinamide adenine dinucleotide phosphate - reduced + Glycine betaine | cytosol | 1.2.1.8 | G_PA14_70950 [CHN49_26000] | -
CHOLINE-SULFATASE-RXN | H2O + Choline sulfate => H+ + Sulfate + Choline | cytosol | 3.1.6.6 | G_PA14_00380 [CHN49_00175] | -
Glycine betaine CoA thioesterase | H2O + Glycine betaine coenzyme A => H+ + Coenzyme A + Glycine betaine | cytosol | 2.8.3.5 | G_PA14_38660 [CHN49_14530] and G_PA14_38640 [CHN49_14525] | -
Dimethylglycine dehydrogenase | H2O + FMN + N,N-Dimethylglycine <=> Formaldehyde + Reduced FMN + Sarcosine | cytosol | 3.4.13.19 | G_PA14_71240 [CHN49_01505] and G_PA14_71250 [CHN49_01510] and G_PA14_71260 [CHN49_01515] and G_PA14_71280 [CHN49_01520] | -

Genes: G_PA14_70950, G_PA14_00380, G_PA14_38660, G_PA14_38640, G_PA14_71240, G_PA14_71250, G_PA14_71260, G_PA14_71280